L-lysine biosynthesis I in an organism or community that the file does not name
Subsystem of MJR8396C (wtscott31/megasphaera-mjr8396c-gem), a genome-scale metabolic model of an organism or community that the file does not name. It holds 8 reactions and 8 genes.

reaction | equation | compartment | EC | gene rule | PMID
rxn00337_c0: ATP:L-aspartate 4-phosphotransferase | ATP + L-Aspartate ⇌ ADP + 4-Phospho-L-aspartate | cytosol | 2.7.2.4 | KQ958153_1_91 | -
rxn01643_c0: L-Aspartate-4-semialdehyde:NADP+ oxidoreductase (phosphorylating) | Phosphate + NADP + L-Aspartate4-semialdehyde ⇌ H+ + NADPH + 4-Phospho-L-aspartate | cytosol | 1.2.1.11 | KQ958188_1_25 | -
rxn01644_c0: L-Aspartate-4-semialdehyde hydro-lyase (adding pyruvate and cyclizing) | Pyruvate + L-Aspartate4-semialdehyde → H2O + H+ + (2S,4S)-4-Hydroxy-2,3,4,5-tetrahydrodipicolinate | cytosol | 4.3.3.7 | KQ958188_1_26 | -
rxn02928_c0: 2,3,4,5-Tetrahydrodipicolinate:NAD+ oxidoreductase | H+ + NADH + (2S,4S)-4-Hydroxy-2,3,4,5-tetrahydrodipicolinate → H2O + NAD + tetrahydrodipicolinate | cytosol | 1.17.1.8 | KQ958188_1_24 | -
rxn02929_c0: 2,3,4,5-Tetrahydrodipicolinate:NADP+ oxidoreductase | H+ + NADPH + (2S,4S)-4-Hydroxy-2,3,4,5-tetrahydrodipicolinate → H2O + NADP + tetrahydrodipicolinate | cytosol | 1.17.1.8 | KQ958188_1_24 | -
rxn01974_c0: LL-2,6-Diaminoheptanedioate 2-epimerase | LL-2,6-Diaminopimelate ⇌ meso-2,6-Diaminopimelate | cytosol | 5.1.1.7 | KQ958161_1_125 | -
rxn00313_c0: meso-2,6-diaminoheptanedioate carboxy-lyase (L-lysine-forming) | H+ + meso-2,6-Diaminopimelate → CO2 + L-Lysine | cytosol | 4.1.1.20 | - | -
rxn03087_c0: N-Succinyl-L-2,6-diaminoheptanedioate:2-oxoglutarate amino-transferase | 2-Oxoglutarate + N-Succinyl-L-2,6-diaminopimelate ⇌ L-Glutamate + N-Succinyl-L-2-amino-6-oxopimelate | cytosol | 2.6.1.17 | KQ958144_1_52 or KQ958161_1_116 or KQ958162_1_12 | -